SRR9220051.asm1 (Gibbons-Lab/2021_microbiome_course_data): Redox Metabolism
Organism: an organism or community that the file does not name
5 reactions and 9 genes.
The model file names no subsystems; reactions are grouped by the subsystem or pathway that their identifiers have in BiGG, VMH, KEGG or MetaCyc, so a group may be only a fragment of its pathway.

reaction | equation | compartment | EC | gene rule | PMID
ALDD1: Aldehyde dehydrogenase  formaldehyde  NAD | Formaldehyde + H2O + NAD+ → Formate + 2 H+ + NADH | cytosol | 1.2.1.46 | k141_105_83 or k141_184_5 or k141_260_51 | -
CYTBD2 | 2 H+ [cytosol] + Menaquinol 8 [cytosol] + 0.5 O2 [cytosol] → H2O [cytosol] + 2 H+ [extracellular space] + Menaquinone 8 [cytosol] | several | - | k141_138_10 and k141_141_15 and k141_209_149 | -
FCOAH2: Formyl coa hydrolase | Formyl-CoA(4-) + H2O → CoA + Formate + H+ | cytosol | 3.1.2.10 | k141_233_9 | -
CMCBTFL | Carboxymycobactin T (R=8 carbon, final carbon is carboxyl group) [cytosol] + Iron (Fe3+) [extracellular space] → Iron(III) chelated carboxymycobactin T (R=8 carbon, final carbon is carboxyl group) [cytosol] | several | - | k141_15_26 and k141_15_27 | -
CMCBTFU | Iron(III) chelated carboxymycobactin T (R=8 carbon, final carbon is carboxyl group) → Carboxymycobactin T (R=8 carbon, final carbon is carboxyl group) + Iron (Fe3+) + H+ | cytosol | - | k141_15_26 and k141_15_27 | -